Primary bile acid biosynthesis in Syntrophobotulus glycolicus (strain DSM 8271 / FlGlyR)
Subsystem of Path2Models BMID000000141320, a genome-scale metabolic model of Syntrophobotulus glycolicus (strain DSM 8271 / FlGlyR). It holds 1 reaction and 1 gene.
The model assigns no subsystems; reactions are grouped by the KEGG pathway of their KEGG reaction, so a group may be only a fragment of its pathway. Arrows are two-way because the pipeline did not curate directions.

reaction | equation | compartment | EC | gene rule | PMID
cholesterol,NADPH:oxygen oxidoreductase (24-hydroxylating) | H(+) + cholesterol + dioxygen + NADPH ⇌ (24S)-24-hydroxycholesterol + H2O + NADP(+) | intracellular | 1.14.13.98 | MetaCyc_GHJ4_1118_MONOMER | -